L-tyrosine degradation V (Stickland reaction) in an organism or community that the file does not name
Subsystem of GCA_030296915.1 (dienerlab/2026_strain_course), a genome-scale metabolic model of an organism or community that the file does not name. It holds 15 reactions and 6 genes.

1. methionine aminotransferase (rxn11208_c0), EC 2.6.1.1, 2.6.1.57, 2.6.1.5, 2.6.1.27
   L-Tyrosine + 4-methylthio 2-oxobutyrate <=> L-Methionine + p-hydroxyphenylpyruvate  (cytosol)
   Genes: AP028031_1_2245 or AP028031_1_2502 or AP028031_1_968

2. 2-keto-4-methylthiobutyrate transamination (rxn05108_c0), EC 2.6.1.1, 2.6.1.57, 2.6.1.27
   L-Glutamate + 4-methylthio 2-oxobutyrate <=> 2-Oxoglutarate + L-Methionine  (cytosol)
   Genes: AP028031_1_2245 or AP028031_1_2502 or AP028031_1_968

3. L-Aspartate:2-oxoglutarate aminotransferase (rxn00260_c0), EC 2.6.1.1, 2.6.1.57, 2.6.1.27
   2-Oxoglutarate + L-Aspartate <=> L-Glutamate + Oxaloacetate  (cytosol)
   Genes: AP028031_1_2245 or AP028031_1_2502 or AP028031_1_968

4. L-Tryptophan:2-oxoglutarate aminotransferase (rxn00483_c0), EC 2.6.1.1, 2.6.1.57, 2.6.1.27
   2-Oxoglutarate + L-Tryptophan <=> L-Glutamate + Indolepyruvate  (cytosol)
   Genes: AP028031_1_2245 or AP028031_1_2502 or AP028031_1_968

5. L-Phenylalanine:2-oxoglutarate aminotransferase (rxn00493_c0), EC 2.6.1.1, 2.6.1.57, 2.6.1.27
   2-Oxoglutarate + L-Phenylalanine <=> L-Glutamate + Phenylpyruvate  (cytosol)
   Genes: AP028031_1_2245 or AP028031_1_2502 or AP028031_1_968

6. L-Tyrosine:2-oxoglutarate aminotransferase (rxn00527_c0), EC 2.6.1.1, 2.6.1.57, 2.6.1.27
   2-Oxoglutarate + L-Tyrosine <=> L-Glutamate + p-hydroxyphenylpyruvate  (cytosol)
   Genes: AP028031_1_2245 or AP028031_1_2502 or AP028031_1_968

7. L-Cysteine:2-oxoglutarate aminotransferase (rxn00647_c0), EC 2.6.1.1, 2.6.1.57, 2.6.1.27
   2-Oxoglutarate + L-Cysteine <=> L-Glutamate + Mercaptopyruvate  (cytosol)
   Genes: AP028031_1_2245 or AP028031_1_2502 or AP028031_1_968

8. L-Cysteate:2-oxoglutarate aminotransferase (rxn01757_c0), EC 2.6.1.1, 2.6.1.57, 2.6.1.27
   2-Oxoglutarate + L-Cysteate <=> L-Glutamate + 3-Sulfopyruvate  (cytosol)
   Genes: AP028031_1_2245 or AP028031_1_2502 or AP028031_1_968

9. 3-Sulfino-L-alanine:2-oxoglutarate aminotransferase (rxn01906_c0), EC 2.6.1.1, 2.6.1.57, 2.6.1.27
   2-Oxoglutarate + 3-Sulfinoalanine <=> L-Glutamate + 3-Sulfinopyruvate  (cytosol)
   Genes: AP028031_1_2245 or AP028031_1_2502 or AP028031_1_968

10. 5-Hydroxy-L-tryptophan:2-oxoglutarate aminotransferase (rxn01947_c0), EC 2.6.1.1, 2.6.1.57, 2.6.1.27
   2-Oxoglutarate + 5-Hydroxy-L-tryptophan <=> L-Glutamate + 5-Hydroxyindolepyruvate  (cytosol)
   Genes: AP028031_1_2245 or AP028031_1_2502 or AP028031_1_968

11. L-erythro-4-Hydroxyglutamate:2-oxoglutarate aminotransferase (rxn15507_c0), EC 2.6.1.1, 2.6.1.57, 2.6.1.27
   2-Oxoglutarate + (2S,4R)-2-amino-4-hydroxypentanedioate <=> L-Glutamate + (2R)-2-hydroxy-4-oxopentanedioate  (cytosol)
   Genes: AP028031_1_2245 or AP028031_1_2502 or AP028031_1_968

12. L-arogenate:2-oxoglutarate aminotransferase (rxn01270_c0), EC 2.6.1.1, 2.6.1.57, 2.6.1.27
   Oxaloacetate + Pretyrosine <=> L-Aspartate + Prephenate  (cytosol)
   Genes: AP028031_1_2245 or AP028031_1_2502 or AP028031_1_968

13. 3-(aryl)acrylate reductase (rxn40746_c0), EC 1.3.8.15
   ETF-Reduced + (E)-Cinnamate => H+ + ETF-Oxidized + Phenylpropanoate  (cytosol)
   Genes: AP028031_1_1640 or AP028031_1_378 or AP028031_1_476

14. 3-(aryl)acrylate reductase (rxn45361_c0), EC 1.3.8.15
   ETF-Reduced + (2E)-3-(1H-indol-3-yl)prop-2-enoate => H+ + ETF-Oxidized + 3-(1H-indol-3-yl)propanoate  (cytosol)
   Genes: AP028031_1_1640 or AP028031_1_378 or AP028031_1_476

15. 3-(aryl)acrylate reductase (rxn46031_c0), EC 1.3.8.15
   ETF-Reduced + 4-Coumarate => H+ + ETF-Oxidized + Phloretate  (cytosol)
   Genes: AP028031_1_1640 or AP028031_1_378 or AP028031_1_476